Ubiquinone and other terpenoid-quinone biosynthesis in Streptococcus agalactiae CCUG 44140
Subsystem of AGORA2 Streptococcus agalactiae CCUG 44140, a genome-scale metabolic model of Streptococcus agalactiae CCUG 44140, version 2.01. It holds 20 reactions and 2 genes.

- chorismate -> 4-hydroxybenzoate + Pyruvate in the cytosol. Chorismate pyruvate lyase (EC 4.1.3.40), no gene assigned. MetaNetX MNXR1161.
- 4-hydroxybenzoate + all-trans-Octaprenyl diphosphate -> 3-Octaprenyl-4-hydroxybenzoate + Diphosphate in the cytosol. Hydroxybenzoate octaprenyltransferase (EC 2.5.1.39), no gene assigned. MetaNetX MNXR55621.
- 3-Octaprenyl-4-hydroxybenzoate + proton -> 2-Octaprenylphenol + Carbon dioxide in the cytosol. Octaprenyl-hydroxybenzoate decarboxylase (EC 4.1.1.-), no gene assigned. MetaNetX MNXR3978.
- 2-Octaprenylphenol + 2 ATP + 3 Water + Nicotinamide adenine dinucleotide -> 2-Octaprenyl-6-hydroxyphenol + 2 ADP + 3 proton + Nicotinamide adenine dinucleotide - reduced + 2 hydrogenphosphate in the cytosol. 2-Octaprenylphenol hydroxylase (anaerobic), no gene assigned. MetaNetX MNXR3981.
- 2-Octaprenyl-6-hydroxyphenol + S-Adenosyl-L-methionine -> 2-Octaprenyl-6-methoxyphenol + S-Adenosyl-L-homocysteine + proton in the cytosol. 2-octaprenyl-6-hydroxyphenol methylase (EC 2.1.1.222, 2.1.1.64), no gene assigned. MetaNetX MNXR3953.
- 2-Octaprenyl-6-methoxyphenol + 2 ATP + 3 Water + Nicotinamide adenine dinucleotide -> 2-Octaprenyl-6-methoxy-1,4-benzoquinol + 2 ADP + 3 proton + Nicotinamide adenine dinucleotide - reduced + 2 hydrogenphosphate in the cytosol. 2-octaprenyl-6-methoxyphenol hydroxylase (anaerobic) (EC 1.14.13.-), no gene assigned.
- 2-Octaprenyl-6-methoxy-1,4-benzoquinol + S-Adenosyl-L-methionine -> 2-Octaprenyl-3-methyl-6-methoxy- 1,4-benzoquinol + S-Adenosyl-L-homocysteine + proton in the cytosol. 2-Octaprenyl-6-methoxy-benzoquinol methylase (EC 2.1.1.201), no gene assigned. MetaNetX MNXR69584.
- 2-Octaprenyl-3-methyl-6-methoxy- 1,4-benzoquinol + 2 ATP + 3 Water + Nicotinamide adenine dinucleotide -> 2-Octaprenyl-3-methyl-5-hydroxy-6-methoxy-1,4-benzoquinol + 2 ADP + 3 proton + Nicotinamide adenine dinucleotide - reduced + 2 hydrogenphosphate in the cytosol. 2-Octaprenyl-3-methyl-6-methoxy-1,4-benzoquinol hydroxylase (anaerobic) (EC 1.14.13.-), no gene assigned. MetaNetX MNXR69587.
- 2-Octaprenyl-3-methyl-5-hydroxy-6-methoxy-1,4-benzoquinol + S-Adenosyl-L-methionine -> S-Adenosyl-L-homocysteine + proton + Ubiquinol-8 in the cytosol. 3-Dimethylubiquinonol 3-methyltransferase (EC 2.1.1.64), no gene assigned. MetaNetX MNXR1632.
- S-Adenosyl-L-homocysteine + proton + Menaquinone 7 -> 2-Demethylmenaquinone 7 + S-Adenosyl-L-methionine in the cytosol. S-adenosylmethione:2-demthylmenaquinone methyltransferase (menaquinone 7), reversed (EC 2.1.1.163), no gene assigned. MetaNetX MNXR81103.
- 2-Demethylmenaquinone 7 + Carbon dioxide + Nicotinamide adenine dinucleotide - reduced + Diphosphate -> 1,4-Dihydroxy-2-naphthoate + all-trans-Heptaprenyl diphosphate + Nicotinamide adenine dinucleotide in the cytosol. 1,4-dihydroxy-2-naphthoate polyprenyltransferase (EC 2.5.1.74), no gene assigned. MetaNetX MNXR79883.
- 1,4-Dihydroxy-2-naphthoate + Phytyl diphosphate <-> Carbon dioxide + Demethylphylloquinone + proton + Diphosphate in the cytosol. 1,4-dihydroxy-2-naphthoate octaprenyltransferase (EC 2.5.1.74), encoded by QOR44_RS08485. MetaNetX MNXR74896.
- 1,4-Dihydroxy-2-naphthoate + all-trans-Octaprenyl diphosphate -> 2-Demethylmenaquinone 8 + Carbon dioxide + proton + Diphosphate in the cytosol. 1,4-dihydroxy-2-naphthoate octaprenyltransferase, encoded by 1105265.3.907.peg.
- 2-Demethylmenaquinone 8 + S-Adenosyl-L-methionine -> S-Adenosyl-L-homocysteine + proton + Menaquinone 8 in the cytosol. S-adenosylmethione:2-demthylmenaquinone methyltransferase (menaquinone 8), no gene assigned.
- 1,4-Dihydroxy-2-naphthoate + proton + all-trans-Octaprenyl diphosphate -> 2-Demethylmenaquinol 8 + Carbon dioxide + Diphosphate in the cytosol. 1,4-dihydroxy-2-naphthoate octaprenyltransferase (EC 2.5.1.74), encoded by QOR44_RS08485. MetaNetX MNXR55224.
- 2-Oxoglutarate + proton + Isochorismate <-> 2-Succinyl-6-hydroxy-2,4-cyclohexadiene-1-carboxylate + Carbon dioxide + Pyruvate in the cytosol. 2 succinyl 6 hydroxy 2 4 cyclohexadiene 1 carboxylate synthase (EC 4.2.99.20, 2.2.1.9), no gene assigned. MetaNetX MNXR27537.
- 2-Succinyl-6-hydroxy-2,4-cyclohexadiene-1-carboxylate -> Water + o-Succinylbenzoate in the cytosol. O-succinylbenzoate-CoA synthase (EC 4.2.1.-), no gene assigned. MetaNetX MNXR4945.
- ATP + Coenzyme A + o-Succinylbenzoate -> AMP + Diphosphate + O-Succinylbenzoyl-CoA in the cytosol. o-succinylbenzoate-CoA ligase (EC 6.2.1.26), no gene assigned. MetaNetX MNXR4944.
- O-Succinylbenzoyl-CoA -> Coenzyme A + 1,4-Dihydroxy-2-naphthoate in the cytosol. naphthoate synthase (EC 4.1.3.36), no gene assigned. MetaNetX MNXR3857.
- chorismate <-> Isochorismate in the cytosol. isochorismate synthase (EC 5.4.99.6), no gene assigned. MetaNetX MNXR3070.